Transport [erm, er] in an organism or community that the file does not name
Subsystem of The Consensus Genome-Scale Metabolic Model of Yeast (KingriderHossein/auxoyeast-repro), a genome-scale metabolic model of an organism or community that the file does not name. It holds 5 reactions and 1 gene.

1. lignoceric acid transport, ER membrane-ER
   lignoceric acid [endoplasmic reticulum membrane] <-> lignoceric acid [endoplasmic reticulum]

2. cerotic acid transport, ER membrane-ER
   cerotic acid [endoplasmic reticulum membrane] <-> cerotic acid [endoplasmic reticulum]

3. ergosterol transport, ER-ER membrane
   ergosterol [endoplasmic reticulum] <-> ergosterol [endoplasmic reticulum membrane]

4. phosphate transport, ER-ER membrane
   phosphate [endoplasmic reticulum] -> phosphate [endoplasmic reticulum membrane]

5. Probable ATP-dependent permease
   cholesterol [endoplasmic reticulum] <-> cholesterol [endoplasmic reticulum membrane]
   Genes: ADP1
   Note: NOTES: added after new annotation (PR #142)